One subsystem of Path2Models BMID000000141941, a genome-scale metabolic model of Vibrio anguillarum (strain ATCC 68554 / 775): 4 reactions and 4 genes.
The model assigns no subsystems; reactions are grouped by the KEGG pathway of their KEGG reaction, so a group may be only a fragment of its pathway. Arrows are two-way because the pipeline did not curate directions.

reaction | equation | compartment | EC | gene rule | PMID
dTDP-6-deoxy-L-talose:NADP+ 4-oxidoreductase | H(+) + dTDP-4-dehydro-6-deoxy-L-mannose(2-) + NADPH <=> NADP(+) + dTDP-6-deoxy-beta-L-mannose | intracellular | 1.1.1.133, 1.1.1.134 | VAA_02478 | -
dTDP-4-dehydro-6-deoxy-D-glucose 3,5-epimerase | dTDP-4-dehydro-6-deoxy-L-mannose(2-) <=> dTDP-4-dehydro-6-deoxy-alpha-D-glucose | intracellular | 5.1.3.13 | VAA_02479 | -
dTDPglucose 4,6-hydro-lyase | H2O + dTDP-4-dehydro-6-deoxy-alpha-D-glucose <=> dTDP-alpha-D-glucose | intracellular | 4.2.1.46 | VAA_02476 | -
dTTP:alpha-D-glucose-1-phosphate thymidylyltransferase | H(+) + diphosphate(3-) + dTDP-alpha-D-glucose <=> H(+) + dTTP(3-) + alpha-D-glucose 1-phosphate(2-) | intracellular | 2.7.7.24, 2.7.7.33 | VAA_02477 | -

Genes: VAA_02478, VAA_02479, VAA_02476, VAA_02477

Subsystem: Polyketide sugar unit biosynthesis